AGORA2 Enterococcus faecium EnGen0308: Pentose and glucuronate interconversions
Organism: Enterococcus faecium EnGen0308
23 reactions and 27 genes.

1. D-Arabinonate hydro-lyase (ABNTHL)
   D-Arabinonate ⇌ 2-Dehydro-3-deoxy-D-xylonate + H2O  (cytosol)
   Genes: WP_002319499.1

2. L-arabinitol:NADP oxidoreductase (ABTOXy), EC 1.1.1.21
   L-arabinitol + NADP+ ⇌ L-arabinose + H+ + NADPH  (cytosol)
   Genes: UK5_RS06580

3. L-arabinose isomerase (ARAI), EC 5.3.1.4
   L-arabinose ⇌ L-Ribulose  (cytosol)
   Genes: (araA or UK5_RS05685) or UK5_RS05760

4. altronate hydrolase (ALTRH), EC 4.2.1.7
   D-Altronate → 2-Dehydro-3-deoxy-D-gluconate + H2O  (cytosol)
   Genes: E6A31_RS12030

5. 2-dehydro-3-deoxygluconokinase (DDGLK), EC 2.7.1.178, 2.7.1.45
   2-Dehydro-3-deoxy-D-gluconate + ATP → 2-Dehydro-3-deoxy-D-gluconate 6-phosphate + ADP + H+  (cytosol)
   Genes: UK5_RS06540

6. 2-deoxy-D-gluconate 3-dehydrogenase (DGC3D2)
   2-Dehydro-3-deoxy-D-gluconate + NAD+ ⇌ 2,5-Diketo-3-deoxy-D-gluconate + H+ + NADH  (cytosol)
   Genes: UK5_RS13330

7. 2-deoxy-D-gluconate 3-dehydrogenase (DOGDH)
   2-Deoxy-D-gluconate + NAD+ ⇌ 3-Dehydro-2-deoxy-D-gluconate + H+ + NADH  (cytosol)
   Genes: UK5_RS13330

8. GDP-L-galactose phosphorylase (GDPGALP)
   phosphate + GDP-L-galactose ⇌ D-galactopyranose 1-phosphate + GDP + H+  (cytosol)
   Genes: WP_002319402.1

9. D-Gluconate:NAD+ 5-oxidoreductase (GLCNOR)
   D-gluconate + NAD+ ⇌ 5-Dehydro-D-gluconate + H+ + NADH  (cytosol)
   Genes: WP_033602616.1

10. D-Galactono-1,4-lactone hydroxyacylhydrolase (GLHAH)
   gamma-D-Galactonolactone + H2O ⇌ D-Galactonate + H+  (cytosol)
   Genes: pth

11. ATP:D-galacturonate 1-phosphotransferase (GLRNTPT)
   ATP + D-Galacturonate ⇌ ADP + D-Galacturonate 1-phosphate  (cytosol)
   Genes: udk

12. glucuronate isomerase (D-glucuronate) (GUI1), EC 5.3.1.12
   D-glucuronate ⇌ D-Fructuronate  (cytosol)
   Genes: WP_002328386.1 or UK5_RS04870

13. Mannonate oxidoreductase (MANAO), EC 1.1.1.57
   D-Mannonate + NAD+ ⇌ D-Fructuronate + H+ + NADH  (cytosol)
   Genes: UK5_RS08340

14. glucuronate isomerase (D-galacturonate) (GUI2), EC 5.3.1.12
   D-Galacturonate ⇌ D-Tagaturonate  (cytosol)
   Genes: UK5_RS04870 or WP_002328386.1

15. tagaturonate reductase (TAGURr), EC 1.1.1.58
   D-Altronate + NAD+ ⇌ H+ + NADH + D-Tagaturonate  (cytosol)
   Genes: UK5_RS04880

16. D-mannonate hydrolyase (MNNH), EC 4.2.1.8
   D-Mannonate → 2-Dehydro-3-deoxy-D-gluconate + H2O  (cytosol)
   Genes: WP_002327015.1 or UK5_RS08335

17. L-ribulose-5-phosphate 3-epimerase (RB5PE), EC 5.1.3.22, 5.-.-.-
   L-Ribulose 5-phosphate ⇌ L-Xylulose 5-phosphate  (cytosol)
   Genes: 1158642.3.2473_38.peg

18. L-ribulose-phosphate 4-epimerase (RBP4E), EC 5.1.3.4
   L-Ribulose 5-phosphate ⇌ D-xylulose 5-phosphate(2-)  (cytosol)
   Genes: UK5_RS05680 or WP_002327259.1

19. Rhamnulose-1-phosphate aldolase (xylulose-1-phosphate) (RMPA2), EC 4.1.2.19
   L-Xylulose 1-phosphate → Dihydroxyacetone phosphate + glycolaldehyde  (cytosol)
   Genes: UK5_RS09385

20. UDP galactose:undecaprenyl-phosphate galactose phosphotransferase (UCPGPT)
   Undecaprenyl phosphate + UDP-D-galactose(2-) ⇌ alpha-D-Galactosyl-diphosphoundecaprenol + UMP  (cytosol)
   Genes: UK5_RS13120 or UK5_RS03980

21. UDP-L-arabinose 4-epimerase (UDPAE)
   UDP-L-arabinose ⇌ UDP-alpha-D-xylose(2-)  (cytosol)
   Genes: E6A31_RS06845

22. UDP-glucose 4,6-hydro-lyase (UDP-4-dehydro-6-deoxy-D-glucose-forming) (UDPG46HL)
   UDPglucose ⇌ H2O + UDP-4-dehydro-6-deoxy-D-glucose  (cytosol)
   Genes: UK5_RS08335 or WP_002327015.1

23. xylose isomerase (XYLI1), EC 5.3.1.5
   aldehydo-D-xylose ⇌ D-xylulose  (cytosol)
   Genes: E6A31_RS08105 or UK5_RS09905

Genes: WP_002319499.1, UK5_RS06580, E6A31_RS12030, araA, UK5_RS05685, UK5_RS05760, UK5_RS06540, UK5_RS13330, WP_002319402.1, WP_033602616.1, pth, udk, WP_002328386.1, UK5_RS04870, UK5_RS08340, WP_002327015.1, UK5_RS08335, 1158642.3.2473_38.peg, UK5_RS05680, WP_002327259.1, UK5_RS09385, UK5_RS04880, UK5_RS13120, UK5_RS03980, E6A31_RS06845, E6A31_RS08105, UK5_RS09905